Purine metabolism - Psychrobacter sp. P2G3
KEGG pathway pspg00230
Organism: Psychrobacter sp. P2G3 (Prokaryotes > Bacteria > other Gammaproteobacteria > Psychrobacter)
Projected from a reference pathway through KEGG orthologs, so not all of it need apply to this organism.
Class: Metabolism > Nucleotide metabolism

De novo purine biosynthesis, PRPP + glutamine => IMP (module M00048, complete in this genome):
(1) 5-Phospho-alpha-D-ribose 1-diphosphate + L-Glutamine => 5-Phosphoribosylamine. 5-Phosphoribosylamine + Diphosphate + L-Glutamate <=> L-Glutamine + 5-Phospho-alpha-D-ribose 1-diphosphate + H2O (R01072, EC 2.4.2.14). Catalysed by amidophosphoribosyltransferase: AK823_07820.
(2) 5-Phosphoribosylamine => 5'-Phosphoribosylglycinamide. ATP + 5-Phosphoribosylamine + Glycine <=> ADP + Orthophosphate + 5'-Phosphoribosylglycinamide (R04144, EC 6.3.4.13). Catalysed by phosphoribosylamine---glycine ligase: AK823_07450.
(3) 5'-Phosphoribosylglycinamide => 5'-Phosphoribosyl-N-formylglycinamide. 10-Formyltetrahydrofolate + 5'-Phosphoribosylglycinamide <=> Tetrahydrofolate + 5'-Phosphoribosyl-N-formylglycinamide (R04325, EC 2.1.2.2). Catalysed by phosphoribosylglycinamide formyltransferase 1: AK823_09665.
(4) 5'-Phosphoribosyl-N-formylglycinamide => 2-(Formamido)-N1-(5'-phosphoribosyl)acetamidine. ATP + 5'-Phosphoribosyl-N-formylglycinamide + L-Glutamine + H2O <=> ADP + Orthophosphate + 2-(Formamido)-N1-(5'-phosphoribosyl)acetamidine + L-Glutamate (R04463, EC 6.3.5.3). Catalysed by phosphoribosylformylglycinamidine synthase: AK823_01270.
(5) 2-(Formamido)-N1-(5'-phosphoribosyl)acetamidine => Aminoimidazole ribotide. ATP + 2-(Formamido)-N1-(5'-phosphoribosyl)acetamidine <=> ADP + Orthophosphate + Aminoimidazole ribotide (R04208, EC 6.3.3.1). Catalysed by phosphoribosylformylglycinamidine cyclo-ligase: AK823_09660.
(6) Aminoimidazole ribotide => 5-Carboxyamino-1-(5-phospho-D-ribosyl)imidazole. ATP + Aminoimidazole ribotide + HCO3- <=> ADP + Orthophosphate + 5-Carboxyamino-1-(5-phospho-D-ribosyl)imidazole (R07404, EC 6.3.4.18). Catalysed by 5-(carboxyamino)imidazole ribonucleotide synthase: AK823_01795.
(7) 5-Carboxyamino-1-(5-phospho-D-ribosyl)imidazole <=> 1-(5-Phospho-D-ribosyl)-5-amino-4-imidazolecarboxylate (R07405, EC 5.4.99.18). Catalysed by 5-(carboxyamino)imidazole ribonucleotide mutase: purE (AK823_01800).
(8) 1-(5-Phospho-D-ribosyl)-5-amino-4-imidazolecarboxylate <=> 1-(5'-Phosphoribosyl)-5-amino-4-(N-succinocarboxamide)-imidazole. ATP + 1-(5-Phospho-D-ribosyl)-5-amino-4-imidazolecarboxylate + L-Aspartate <=> ADP + Orthophosphate + 1-(5'-Phosphoribosyl)-5-amino-4-(N-succinocarboxamide)-imidazole (R04591, EC 6.3.2.6). Catalysed by phosphoribosylaminoimidazole-succinocarboxamide synthase: AK823_00940.
(9) 1-(5'-Phosphoribosyl)-5-amino-4-(N-succinocarboxamide)-imidazole <=> 1-(5'-Phosphoribosyl)-5-amino-4-imidazolecarboxamide. 1-(5'-Phosphoribosyl)-5-amino-4-(N-succinocarboxamide)-imidazole <=> Fumarate + 1-(5'-Phosphoribosyl)-5-amino-4-imidazolecarboxamide (R04559, EC 4.3.2.2). Catalysed by adenylosuccinate lyase: AK823_06275.
(10) 1-(5'-Phosphoribosyl)-5-amino-4-imidazolecarboxamide => 1-(5'-Phosphoribosyl)-5-formamido-4-imidazolecarboxamide. 10-Formyltetrahydrofolate + 1-(5'-Phosphoribosyl)-5-amino-4-imidazolecarboxamide <=> Tetrahydrofolate + 1-(5'-Phosphoribosyl)-5-formamido-4-imidazolecarboxamide (R04560, EC 2.1.2.3). Catalysed by phosphoribosylaminoimidazolecarboxamide formyltransferase / IMP cyclohydrolase: purH (AK823_08340).
(11) 1-(5'-Phosphoribosyl)-5-formamido-4-imidazolecarboxamide <=> IMP. IMP + H2O <=> 1-(5'-Phosphoribosyl)-5-formamido-4-imidazolecarboxamide (R01127, EC 3.5.4.10). Catalysed by phosphoribosylaminoimidazolecarboxamide formyltransferase / IMP cyclohydrolase: purH.

Adenine ribonucleotide degradation, AMP => Urate (module M00958, complete in this genome):
(1) AMP => IMP. Reaction R00181. No gene is listed for this step.
(2) IMP => Inosine. IMP + H2O <=> Inosine + Orthophosphate (R01126, EC 3.1.3.5). Catalysed by 5'-nucleotidase: AK823_12375; 5'/3'-nucleotidase: AK823_04805.
(3) From the substrate of step 1: AMP => Adenosine. AMP + H2O <=> Adenosine + Orthophosphate (R00183, EC 3.1.3.5). Catalysed by 5'-nucleotidase: AK823_12375; 5'/3'-nucleotidase: AK823_04805.
(4) Adenosine => Inosine. Adenosine + H2O <=> Inosine + Ammonia (R01560, EC 3.5.4.4). Catalysed by purine-nucleoside/S-methyl-5'-thioadenosine phosphorylase / adenosine deaminase: AK823_07665.
(5) Inosine <=> Hypoxanthine. Inosine + Orthophosphate <=> Hypoxanthine + alpha-D-Ribose 1-phosphate (R01863, EC 2.4.2.1). Catalysed by purine-nucleoside/S-methyl-5'-thioadenosine phosphorylase / adenosine deaminase: AK823_07665; purine/pyrimidine-nucleoside phosphorylase: AK823_00350, AK823_04495.
(6) Hypoxanthine => Xanthine. Hypoxanthine + NAD+ + H2O <=> Xanthine + NADH + H+ (R01768, EC 1.17.1.4). Catalysed by xanthine dehydrogenase YagR molybdenum-binding subunit: AK823_10295; xanthine dehydrogenase YagS FAD-binding subunit: AK823_10300; xanthine dehydrogenase small subunit: AK823_07580; xanthine dehydrogenase large subunit: AK823_07575; xanthine dehydrogenase YagT iron-sulfur-binding subunit: AK823_10305.
(7) Xanthine => Urate. Xanthine + NAD+ + H2O <=> Urate + NADH + H+ (R02103, EC 1.17.1.4). Catalysed by xanthine dehydrogenase YagR molybdenum-binding subunit: AK823_10295; xanthine dehydrogenase YagS FAD-binding subunit: AK823_10300; xanthine dehydrogenase small subunit: AK823_07580; xanthine dehydrogenase large subunit: AK823_07575; xanthine dehydrogenase YagT iron-sulfur-binding subunit: AK823_10305.

Guanine ribonucleotide biosynthesis, IMP => GDP,GTP (module M00050, complete in this genome):
(1) IMP => Xanthosine 5'-phosphate. IMP + NAD+ + H2O <=> Xanthosine 5'-phosphate + NADH + H+ (R01130, EC 1.1.1.205). Catalysed by IMP dehydrogenase: AK823_05640.
(2) Xanthosine 5'-phosphate => GMP. ATP + Xanthosine 5'-phosphate + Ammonia <=> AMP + Diphosphate + GMP (R01230, EC 6.3.5.2). Catalysed by GMP synthase (glutamine-hydrolysing): guaA (AK823_00075). Alternatively: ATP + Xanthosine 5'-phosphate + L-Glutamine + H2O <=> AMP + Diphosphate + GMP + L-Glutamate (R01231, EC 6.3.5.2). Catalysed by GMP synthase (glutamine-hydrolysing): guaA.
(3) GMP <=> GDP. ATP + GMP <=> ADP + GDP (R00332, EC 2.7.4.8). Catalysed by guanylate kinase: AK823_11025.
(4) GDP <=> GTP. ATP + GDP <=> ADP + GTP (R00330, EC 2.7.4.6). Catalysed by nucleoside-diphosphate kinase: AK823_04745.

Adenine ribonucleotide biosynthesis, IMP => ADP,ATP (module M00049, complete in this genome):
(1) IMP => N6-(1,2-Dicarboxyethyl)-AMP. GTP + IMP + L-Aspartate <=> GDP + Orthophosphate + N6-(1,2-Dicarboxyethyl)-AMP (R01135, EC 6.3.4.4). Catalysed by adenylosuccinate synthase: AK823_04740.
(2) N6-(1,2-Dicarboxyethyl)-AMP => AMP. N6-(1,2-Dicarboxyethyl)-AMP <=> Fumarate + AMP (R01083, EC 4.3.2.2). Catalysed by adenylosuccinate lyase: AK823_06275.
(3) AMP <=> ADP. ATP + AMP <=> 2 ADP (R00127, EC 2.7.4.3). Catalysed by adenylate kinase: AK823_03820.
(4) ADP <=> ATP. ATP + NDP <=> ADP + Nucleoside triphosphate (R00331, EC 2.7.4.6). Catalysed by nucleoside-diphosphate kinase: AK823_04745.

Deoxyribonucleotide biosynthesis, ADP/GDP/CDP/UDP => dATP/dGTP/dCTP/dUTP (module M00053, complete in this genome):
(1) ADP => dADP. dADP + Thioredoxin disulfide + H2O <=> Thioredoxin + ADP (R02017, EC 1.17.4.1). Catalysed by ribonucleoside-diphosphate reductase alpha chain: AK823_07725; ribonucleoside-diphosphate reductase beta chain: AK823_07750.
(2) dADP <=> dATP. ATP + dADP <=> ADP + dATP (R01137, EC 2.7.4.6). Catalysed by nucleoside-diphosphate kinase: AK823_04745.
(3) New starting compound: GDP => dGDP. dGDP + Thioredoxin disulfide + H2O <=> GDP + Thioredoxin (R02019, EC 1.17.4.1). Catalysed by ribonucleoside-diphosphate reductase alpha chain: AK823_07725; ribonucleoside-diphosphate reductase beta chain: AK823_07750.
(4) dGDP <=> dGTP. ATP + dGDP <=> ADP + dGTP (R01857, EC 2.7.4.6). Catalysed by nucleoside-diphosphate kinase: AK823_04745.
(5) New starting compound: CDP => dCDP. dCDP + Thioredoxin disulfide + H2O <=> Thioredoxin + CDP (R02024, EC 1.17.4.1). Catalysed by ribonucleoside-diphosphate reductase alpha chain: AK823_07725; ribonucleoside-diphosphate reductase beta chain: AK823_07750.
(6) dCDP => dCTP. ATP + dCDP <=> ADP + dCTP (R02326, EC 2.7.4.6). Catalysed by nucleoside-diphosphate kinase: AK823_04745.
(7) New starting compound: UDP => dUDP. dUDP + Thioredoxin disulfide + H2O <=> Thioredoxin + UDP (R02018, EC 1.17.4.1). Catalysed by ribonucleoside-diphosphate reductase alpha chain: AK823_07725; ribonucleoside-diphosphate reductase beta chain: AK823_07750.
(8) dUDP => dUTP. ATP + dUDP <=> ADP + dUTP (R02331, EC 2.7.4.6). Catalysed by nucleoside-diphosphate kinase: AK823_04745.

Guanine ribonucleotide degradation, GMP => Urate (module M00959, complete in this genome):
(1) GMP => Guanosine. GMP + H2O <=> Guanosine + Orthophosphate (R01227, EC 3.1.3.5). Catalysed by 5'-nucleotidase: AK823_12375; 5'/3'-nucleotidase: AK823_04805.
(2) Guanosine <=> Guanine. Guanosine + Orthophosphate <=> Guanine + alpha-D-Ribose 1-phosphate (R02147, EC 2.4.2.1). Catalysed by purine-nucleoside/S-methyl-5'-thioadenosine phosphorylase / adenosine deaminase: AK823_07665; purine/pyrimidine-nucleoside phosphorylase: AK823_00350, AK823_04495.
(3) Guanine => Xanthine. Guanine + H2O <=> Xanthine + Ammonia (R01676, EC 3.5.4.3). Catalysed by guanine deaminase: AK823_07565.
(4) Xanthine => Urate. Reaction R02103 (AK823_10295, AK823_10300, AK823_07580, AK823_07575, AK823_10305), as in step 7 of module M00958.

Purine degradation, xanthine => urea (module M00546, partly present):
(1) Xanthine => Urate. Reaction R02103 (AK823_10295, AK823_10300, AK823_07580, AK823_07575, AK823_10305), as in step 7 of module M00958.
(2) Urate => 5-Hydroxyisourate. Reaction R02106 or R09514. No gene is listed for this step.
(3) 5-Hydroxyisourate => 5-Hydroxy-2-oxo-4-ureido-2,5-dihydro-1H-imidazole-5-carboxylate. 5-Hydroxyisourate + H2O <=> 5-Hydroxy-2-oxo-4-ureido-2,5-dihydro-1H-imidazole-5-carboxylate (R06601, EC 3.5.2.17). Catalysed by 5-hydroxyisourate hydrolase: AK823_09965.
(4) 5-Hydroxy-2-oxo-4-ureido-2,5-dihydro-1H-imidazole-5-carboxylate => (S)-Allantoin. 5-Hydroxy-2-oxo-4-ureido-2,5-dihydro-1H-imidazole-5-carboxylate <=> (S)-Allantoin + CO2 (R06604, EC 4.1.1.97). Catalysed by 2-oxo-4-hydroxy-4-carboxy-5-ureidoimidazoline decarboxylase: AK823_09960.
(5) (S)-Allantoin <=> Allantoate. (S)-Allantoin + H2O <=> Allantoate (R02425, EC 3.5.2.5). Catalysed by allantoinase: AK823_09980.
(6) Allantoate <=> Urea. Reaction R02422. No gene is listed for this step.

Further reactions:
  D-Ribose 5-phosphate => 5-Phospho-alpha-D-ribose 1-diphosphate. ATP + D-Ribose 5-phosphate <=> AMP + 5-Phospho-alpha-D-ribose 1-diphosphate (R01049, EC 2.7.6.1). Catalysed by ribose-phosphate pyrophosphokinase: AK823_01080.
  1-(5'-Phosphoribosyl)-5-amino-4-imidazolecarboxamide <=> 5-Amino-4-imidazolecarboxyamide. 1-(5'-Phosphoribosyl)-5-amino-4-imidazolecarboxamide + Diphosphate <=> 5-Amino-4-imidazolecarboxyamide + 5-Phospho-alpha-D-ribose 1-diphosphate (R04378, EC 2.4.2.7). Catalysed by adenine phosphoribosyltransferase: AK823_06600.
  Adenine => Hypoxanthine. Adenine + H2O <=> Hypoxanthine + Ammonia (R01244, EC 3.5.4.2). Catalysed by adenine deaminase: AK823_02735.
  Hypoxanthine => IMP. IMP + Diphosphate <=> Hypoxanthine + 5-Phospho-alpha-D-ribose 1-diphosphate (R01132, EC 2.4.2.8). Catalysed by hypoxanthine phosphoribosyltransferase: AK823_07105.
  dAMP <=> dADP. ATP + dAMP <=> ADP + dADP (R01547, EC 2.7.4.3). Catalysed by adenylate kinase: AK823_03820.
  dAMP <=> Deoxyadenosine. dAMP + H2O <=> Deoxyadenosine + Orthophosphate (R02088, EC 3.1.3.5). Catalysed by 5'-nucleotidase: AK823_12375; 5'/3'-nucleotidase: AK823_04805.
  AMP <=> Adenine. AMP + Diphosphate <=> Adenine + 5-Phospho-alpha-D-ribose 1-diphosphate (R00190, EC 2.4.2.7). Catalysed by adenine phosphoribosyltransferase: AK823_06600.
  Adenosine <=> Adenine. Adenosine + Orthophosphate <=> Adenine + alpha-D-Ribose 1-phosphate (R01561, EC 2.4.2.1). Catalysed by purine-nucleoside/S-methyl-5'-thioadenosine phosphorylase / adenosine deaminase: AK823_07665; purine/pyrimidine-nucleoside phosphorylase: AK823_00350, AK823_04495.
  Xanthine => Xanthosine 5'-phosphate. Xanthosine 5'-phosphate + Diphosphate <=> Xanthine + 5-Phospho-alpha-D-ribose 1-diphosphate (R02142, EC 2.4.2.8). Catalysed by hypoxanthine phosphoribosyltransferase: AK823_07105.
  Xanthosine 5'-phosphate => Xanthosine. Xanthosine 5'-phosphate + H2O <=> Xanthosine + Orthophosphate (R02719, EC 3.1.3.5). Catalysed by 5'-nucleotidase: AK823_12375; 5'/3'-nucleotidase: AK823_04805.
  Xanthosine <=> Xanthine. Xanthosine + Orthophosphate <=> Xanthine + alpha-D-Ribose 1-phosphate (R02297, EC 2.4.2.1). Catalysed by purine/pyrimidine-nucleoside phosphorylase: AK823_00350, AK823_04495.
  (S)-Allantoin <=> (R)(-)-Allantoin (R03925, EC 5.1.99.3). Catalysed by allantoin racemase: AK823_02380.
  (S)-Ureidoglycine => (S)-Ureidoglycolate. (S)-Ureidoglycine + H2O <=> (S)-Ureidoglycolate + Ammonia (R05554, EC 3.5.3.26). Catalysed by (S)-ureidoglycine aminohydrolase: AK823_09985.
  (S)-Ureidoglycolate <=> Urea + Glyoxylate. (S)-Ureidoglycolate <=> Glyoxylate + Urea (R00776, EC 4.3.2.3). Catalysed by ureidoglycolate lyase: AK823_09990.
  Urea => HCO3- + Ammonia. Urea + 2 H2O <=> HCO3- + 2 Ammonia (R13420, EC 3.5.1.5). Catalysed by urease subunit alpha: ureC (AK823_10365); urease subunit beta: ureB (AK823_10370); urease subunit gamma: ureA (AK823_10375).
  P1,P4-Bis(5'-adenosyl)tetraphosphate => ADP. P1,P4-Bis(5'-adenosyl)tetraphosphate + H2O <=> 2 ADP (R00125, EC 3.6.1.41). Catalysed by bis(5'-nucleosyl)-tetraphosphatase (symmetrical): AK823_06065.
  ATP => AMP. ATP + H2O <=> AMP + Diphosphate (R00087, EC 3.6.1.9). Catalysed by nucleoside triphosphate diphosphatase: AK823_00730.
  ATP => 3',5'-Cyclic AMP. ATP <=> 3',5'-Cyclic AMP + Diphosphate (R00089, EC 4.6.1.1). Catalysed by adenylate cyclase: AK823_08395.
  3',5'-Cyclic AMP => AMP. 3',5'-Cyclic AMP + H2O <=> AMP (R00191, EC 3.1.4.53). Catalysed by 3',5'-cyclic-AMP phosphodiesterase: AK823_12800.
  Guanine => GMP. GMP + Diphosphate <=> Guanine + 5-Phospho-alpha-D-ribose 1-diphosphate (R01229, EC 2.4.2.8). Catalysed by hypoxanthine phosphoribosyltransferase: AK823_07105.
  dGTP => dGMP. dGTP + H2O <=> dGMP + Diphosphate (R01855, EC 3.6.1.-). Catalysed by XTP/dITP diphosphohydrolase: AK823_12240.
  dGMP <=> Deoxyguanosine. dGMP + H2O <=> Deoxyguanosine + Orthophosphate (R01968, EC 3.1.3.5). Catalysed by 5'-nucleotidase: AK823_12375; 5'/3'-nucleotidase: AK823_04805.
  dGMP <=> dGDP. ATP + dGMP <=> ADP + dGDP (R02090, EC 2.7.4.8). Catalysed by guanylate kinase: AK823_11025.
  N6-Succino-2-amino-2'-deoxyadenylate => dZMP. N6-Succino-2-amino-2'-deoxyadenylate <=> dZMP + Fumarate (R12851, EC 4.3.2.2). Catalysed by adenylosuccinate lyase: AK823_06275.
  dZMP => dZDP. dZMP + ATP <=> dZDP + ADP (R12852, EC 2.7.4.8). Catalysed by guanylate kinase: AK823_11025.
  dZDP => dZTP. dZDP + ATP <=> dZTP + ADP (R12853, EC 2.7.4.6). Catalysed by nucleoside-diphosphate kinase: AK823_04745.
  dGTP => Deoxyguanosine. dGTP + H2O <=> Deoxyguanosine + Triphosphate (R01856, EC 3.1.5.1). Catalysed by dGTPase: AK823_04345.
  GTP => GMP. GTP + H2O <=> GMP + Diphosphate (R00426, EC 3.6.1.9). Catalysed by nucleoside triphosphate diphosphatase: AK823_00730.
  GTP => Guanosine 3'-diphosphate 5'-triphosphate. ATP + GTP <=> AMP + Guanosine 3'-diphosphate 5'-triphosphate (R00429, EC 2.7.6.5). Catalysed by GTP pyrophosphokinase: AK823_02220; GTP diphosphokinase / guanosine-3',5'-bis(diphosphate) 3'-diphosphatase: AK823_11035.
  Guanosine 3'-diphosphate 5'-triphosphate <=> Guanosine 3',5'-bis(diphosphate). Guanosine 3'-diphosphate 5'-triphosphate + H2O <=> Guanosine 3',5'-bis(diphosphate) + Orthophosphate (R03409, EC 3.6.1.11, 3.6.1.40). Catalysed by exopolyphosphatase / guanosine-5'-triphosphate,3'-diphosphate pyrophosphatase: AK823_01010.
  Guanosine 3',5'-bis(diphosphate) <=> GDP. Guanosine 3',5'-bis(diphosphate) + H2O <=> GDP + Diphosphate (R00336, EC 3.1.7.2). Catalysed by GTP diphosphokinase / guanosine-3',5'-bis(diphosphate) 3'-diphosphatase: AK823_11035.
  GTP => 3',5'-Cyclic GMP. GTP <=> 3',5'-Cyclic GMP + Diphosphate (R00434, EC 4.6.1.1). Catalysed by adenylate cyclase: AK823_08395.
  IDP <=> ITP. ATP + IDP <=> ADP + ITP (R00722, EC 2.7.4.6). Catalysed by nucleoside-diphosphate kinase: AK823_04745.
  ITP => IMP. ITP + H2O <=> IMP + Diphosphate (R00720, EC 3.6.1.66). Catalysed by XTP/dITP diphosphohydrolase: AK823_12240; nucleoside triphosphate diphosphatase: AK823_00730.
  alpha-D-Ribose 1-phosphate <=> D-Ribose 5-phosphate (R01057, EC 5.4.2.2). Catalysed by phosphomannomutase / phosphoglucomutase: AK823_03420.
  XTP => Xanthosine 5'-phosphate. XTP + H2O <=> Xanthosine 5'-phosphate + Diphosphate (R02720, EC 3.6.1.66). Catalysed by XTP/dITP diphosphohydrolase: AK823_12240.
  dIDP <=> dITP. ATP + dIDP <=> ADP + dITP (R03530, EC 2.7.4.6). Catalysed by nucleoside-diphosphate kinase: AK823_04745.
  dITP => 2'-Deoxyinosine 5'-phosphate. dITP + H2O <=> 2'-Deoxyinosine 5'-phosphate + Diphosphate (R03531, EC 3.6.1.66). Catalysed by XTP/dITP diphosphohydrolase: AK823_12240.
  3'-AMP => Adenosine. 3'-AMP + H2O <=> Adenosine + Orthophosphate (R01562, EC 3.1.3.6). Catalysed by 5'/3'-nucleotidase: AK823_04805.
  Guanosine 3'-phosphate => Guanosine. Guanosine 3'-phosphate + H2O <=> Guanosine + Orthophosphate (R02148, EC 3.1.3.6). Catalysed by 5'/3'-nucleotidase: AK823_04805.
  Sulfate => Adenylyl sulfate. ATP + Sulfate <=> Diphosphate + Adenylyl sulfate (R00529, EC 2.7.7.4). Catalysed by sulfate adenylyltransferase: sat (AK823_07405).

Modules complete in this genome:
  De novo purine biosynthesis, PRPP + glutamine => IMP (M00048)
  Adenine ribonucleotide biosynthesis, IMP => ADP,ATP (M00049)
  Guanine ribonucleotide biosynthesis, IMP => GDP,GTP (M00050)
  Deoxyribonucleotide biosynthesis, ADP/GDP/CDP/UDP => dATP/dGTP/dCTP/dUTP (M00053)
  PRPP biosynthesis, ribose-5P => PRPP (M00005)
  Guanine ribonucleotide degradation, GMP => Urate (M00959)
  Adenine ribonucleotide degradation, AMP => Urate (M00958)
